# Cysteine and methionine metabolism - Brevundimonas sp. 'scallop'
KEGG pathway bres00270
Organism: Brevundimonas sp. 'scallop' (Prokaryotes > Bacteria > Alphaproteobacteria > Brevundimonas)
Genes are placed on KEGG's reference pathway by orthology. The organism may not use every step.
Class: Metabolism > Amino acid metabolism

Methionine biosynthesis, aspartate => homoserine => methionine (module M00017, complete in this genome):
1. L-Aspartate => 4-Phospho-L-aspartate. ATP + L-Aspartate <=> ADP + 4-Phospho-L-aspartate (R00480, EC 2.7.2.4). Catalysed by aspartate kinase: E4341_00935.
2. 4-Phospho-L-aspartate => L-Aspartate 4-semialdehyde. L-Aspartate 4-semialdehyde + Orthophosphate + NADP+ <=> 4-Phospho-L-aspartate + NADPH + H+ (R02291, EC 1.2.1.11). Catalysed by aspartate-semialdehyde dehydrogenase: E4341_02720, E4341_03065.
3. L-Aspartate 4-semialdehyde <=> L-Homoserine. L-Homoserine + NAD+ <=> L-Aspartate 4-semialdehyde + NADH + H+ (R01773, EC 1.1.1.3). Catalysed by homoserine dehydrogenase: E4341_14450. Alternatively: L-Homoserine + NADP+ <=> L-Aspartate 4-semialdehyde + NADPH + H+ (R01775, EC 1.1.1.3). Catalysed by homoserine dehydrogenase: E4341_14450.
4. L-Homoserine <=> O-Succinyl-L-homoserine. Succinyl-CoA + L-Homoserine <=> CoA + O-Succinyl-L-homoserine (R01777, EC 2.3.1.46). Catalysed by homoserine O-acetyltransferase/O-succinyltransferase: E4341_14455.
5. O-Succinyl-L-homoserine => L-Cystathionine. O-Succinyl-L-homoserine + L-Cysteine <=> L-Cystathionine + Succinate (R03260, EC 2.5.1.48). Catalysed by cystathionine gamma-synthase: metB (E4341_14460).
6. From the product of step 3: L-Homoserine => O-Phospho-L-homoserine. Reaction R01771. No gene is listed for this step.
7. O-Phospho-L-homoserine => L-Cystathionine. Reaction R13363. No gene is listed for this step.
8. L-Cystathionine => L-Homocysteine. L-Cystathionine + H2O <=> L-Homocysteine + Ammonia + Pyruvate (R01286, EC 4.4.1.13). Catalysed by cysteine-S-conjugate beta-lyase: metC (E4341_09190).
9. L-Homocysteine => L-Methionine. 5-Methyltetrahydrofolate + L-Homocysteine <=> Tetrahydrofolate + L-Methionine (R00946, EC 2.1.1.13). Catalysed by 5-methyltetrahydrofolate--homocysteine methyltransferase: metH (E4341_07095), E4341_07100. Alternatively: 5-Methyltetrahydropteroyltri-L-glutamate + L-Homocysteine <=> Tetrahydropteroyltri-L-glutamate + L-Methionine (R04405, EC 2.1.1.14). Catalysed by 5-methyltetrahydropteroyltriglutamate--homocysteine methyltransferase: E4341_11985.

Methionine degradation (module M00035, complete in this genome):
1. L-Methionine => S-Adenosyl-L-methionine. Orthophosphate + Diphosphate + S-Adenosyl-L-methionine <=> ATP + L-Methionine + H2O (R00177, EC 2.5.1.6). Catalysed by S-adenosylmethionine synthetase: E4341_15210.
2. S-Adenosyl-L-methionine => S-Adenosyl-L-homocysteine. S-Adenosyl-L-methionine + DNA cytosine <=> S-Adenosyl-L-homocysteine + 5-Methylcytosine in DNA (R04858, EC 2.1.1.37). Catalysed by DNA (cytosine-5)-methyltransferase 1: dcm (E4341_13930), E4341_01040.
3. S-Adenosyl-L-homocysteine => L-Homocysteine. S-Adenosyl-L-homocysteine + H2O <=> Adenosine + L-Homocysteine (R00192, EC 3.13.2.1). Catalysed by adenosylhomocysteinase: E4341_03220.
4. L-Serine + L-Homocysteine => L-Cystathionine. L-Serine + L-Homocysteine <=> L-Cystathionine + H2O (R01290, EC 4.2.1.22). Catalysed by cystathionine beta-synthase: E4341_06685.

Cysteine biosynthesis, serine => cysteine (module M00021, complete in this genome):
1. L-Serine <=> O-Acetyl-L-serine. L-Serine + Acetyl-CoA <=> O-Acetyl-L-serine + CoA (R00586, EC 2.3.1.30). Catalysed by serine O-acetyltransferase: cysE (E4341_06755).
2. O-Acetyl-L-serine + Hydrogen sulfide => L-Cysteine. O-Acetyl-L-serine + Hydrogen sulfide <=> L-Cysteine + Acetate (R00897, EC 2.5.1.47). Catalysed by cysteine synthase: cysK (E4341_04790), E4341_05365.

Further reactions:
* 5'-Methylthioadenosine => 5-Methylthio-D-ribose. 5'-Methylthioadenosine + H2O <=> Adenine + 5-Methylthio-D-ribose (R01401, EC 3.2.2.9). Catalysed by adenosylhomocysteine nucleosidase: E4341_11305.
* 5'-Methylthioadenosine => S-Methyl-5-thio-D-ribose 1-phosphate. 5'-Methylthioadenosine + Orthophosphate <=> Adenine + S-Methyl-5-thio-D-ribose 1-phosphate (R01402, EC 2.4.2.28). Catalysed by purine-nucleoside/S-methyl-5'-thioadenosine phosphorylase / adenosine deaminase: pgeF (E4341_05155).
* S-Adenosyl-L-homocysteine => S-Ribosyl-L-homocysteine. S-Adenosyl-L-homocysteine + H2O <=> S-Ribosyl-L-homocysteine + Adenine (R00194, EC 3.2.2.9). Catalysed by adenosylhomocysteine nucleosidase: E4341_11305.
* L-Cystathionine <=> L-Cysteine. L-Cystathionine + H2O <=> L-Cysteine + Ammonia + 2-Oxobutanoate (R01001, EC 4.4.1.1). Catalysed by cystathionine gamma-lyase: E4341_06690.
* L-Homoserine => O-Acetyl-L-homoserine. Acetyl-CoA + L-Homoserine <=> CoA + O-Acetyl-L-homoserine (R01776, EC 2.3.1.31). Catalysed by homoserine O-acetyltransferase/O-succinyltransferase: E4341_14455.
* O-Acetyl-L-homoserine => L-Homocysteine. O-Acetyl-L-homoserine + Thiosulfate + Thioredoxin + H+ <=> L-Homocysteine + Sulfite + Thioredoxin disulfide + Acetate (R02026). Catalysed by cystathionine gamma-synthase: metB.
* O-Acetyl-L-homoserine => L-Cystathionine. O-Acetyl-L-homoserine + L-Cysteine <=> L-Cystathionine + Acetate (R03217, EC 2.5.1.48). Catalysed by cystathionine gamma-synthase: metB.
* O-Succinyl-L-homoserine => 2-Oxobutanoate. O-Succinyl-L-homoserine + H2O <=> 2-Oxobutanoate + Succinate + Ammonia (R00999, EC 2.5.1.48). Catalysed by cystathionine gamma-synthase: metB.
* 2-Oxobutanoate <=> (S)-2-Aminobutanoate. (S)-2-Aminobutanoate + 2-Oxoglutarate <=> 2-Oxobutanoate + L-Glutamate (R10991, EC 2.6.1.42). Catalysed by branched-chain amino acid aminotransferase: E4341_05200.
* (S)-2-Aminobutanoate => gamma-L-Glutamyl-L-2-aminobutyrate. ATP + L-Glutamate + (S)-2-Aminobutanoate <=> ADP + Orthophosphate + gamma-L-Glutamyl-L-2-aminobutyrate (R10993, EC 6.3.2.2). Catalysed by glutamate---cysteine ligase: E4341_14125.
* gamma-L-Glutamyl-L-2-aminobutyrate => Ophthalmate. ATP + gamma-L-Glutamyl-L-2-aminobutyrate + Glycine <=> ADP + Orthophosphate + Ophthalmate (R10994, EC 6.3.2.3). Catalysed by glutathione synthase: gshB (E4341_01280).
* O-Succinyl-L-homoserine => L-Homocysteine. O-Succinyl-L-homoserine + Hydrogen sulfide <=> L-Homocysteine + Succinate (R01288, EC 2.5.1.48). Catalysed by cystathionine gamma-synthase: metB.
* L-Cysteine <=> Pyruvate. L-Cysteine + H2O <=> Hydrogen sulfide + Pyruvate + Ammonia (R00782, EC 4.4.1.1, 4.4.1.13). Catalysed by cystathionine gamma-lyase: E4341_06690; cysteine-S-conjugate beta-lyase: metC.
* 3-Sulfino-L-alanine => 3-Sulfinylpyruvate. 3-Sulfino-L-alanine + 2-Oxoglutarate <=> 3-Sulfinylpyruvate + L-Glutamate (R02619, EC 2.6.1.1). Catalysed by aspartate aminotransferase: E4341_09875.
* Mercaptopyruvate => Pyruvate. Mercaptopyruvate + Thioredoxin <=> Hydrogen sulfide + Pyruvate + Thioredoxin disulfide (R03105, EC 2.8.1.2). Catalysed by thiosulfate/3-mercaptopyruvate sulfurtransferase: sseA (E4341_09175).
* L-Cysteine <=> Mercaptopyruvate. L-Cysteine + 2-Oxoglutarate <=> Mercaptopyruvate + Glutamate (R00896, EC 2.6.1.1). Catalysed by aspartate aminotransferase: E4341_09875.
* L-Cysteate <=> 3-Sulfopyruvate. L-Cysteate + 2-Oxoglutarate <=> 3-Sulfopyruvate + L-Glutamate (R02433, EC 2.6.1.1). Catalysed by aspartate aminotransferase: E4341_09875.
* L-Cysteate => HSO3- + Pyruvate. L-Cysteate + H2O <=> Pyruvate + HSO3- + Ammonia (R07634, EC 4.4.1.25). Catalysed by L-cysteate sulfo-lyase: E4341_14860.
* L-Cystine => Thiocysteine. L-Cystine + H2O <=> Pyruvate + Ammonia + Thiocysteine (R02408, EC 4.4.1.1, 4.4.1.13). Catalysed by cystathionine gamma-lyase: E4341_06690; cysteine-S-conjugate beta-lyase: metC.
* O-Phospho-L-serine <=> 3-Phosphonooxypyruvate. O-Phospho-L-serine + 2-Oxoglutarate <=> 3-Phosphonooxypyruvate + L-Glutamate (R04173, EC 2.6.1.52). Catalysed by phosphoserine aminotransferase: E4341_04945.
* 3-Phosphonooxypyruvate <=> 3-Phospho-D-glycerate. 3-Phospho-D-glycerate + NAD+ <=> 3-Phosphonooxypyruvate + NADH + H+ (R01513, EC 1.1.1.95). Catalysed by D-3-phosphoglycerate dehydrogenase / 2-oxoglutarate reductase: serA (E4341_06050).
* O-Phospho-L-serine => L-Cysteine. O-Phospho-L-serine + Hydrogen sulfide <=> L-Cysteine + Orthophosphate (R07274, EC 2.5.1.47). Catalysed by cysteine synthase: cysK, E4341_05365.
* L-Methionine S-oxide => L-Methionine. L-Methionine + Thioredoxin disulfide + H2O <=> L-Methionine S-oxide + Thioredoxin (R02025, EC 1.8.4.14). Catalysed by L-methionine (R)-S-oxide reductase: E4341_13260.
* (2R)-3-Sulfolactate <=> 3-Sulfopyruvate. (2R)-3-Sulfolactate + NAD+ <=> 3-Sulfopyruvate + NADH + H+ (R07136, EC 1.1.1.37). Catalysed by malate dehydrogenase: mdh (E4341_02735), E4341_08230.
* D-Cysteate + H2O <=> Pyruvate + HSO3- + Ammonia (R13759). Catalysed by L-cysteate sulfo-lyase: E4341_14860.

Modules complete in this genome:
* Cysteine biosynthesis, serine => cysteine (M00021)
* Methionine degradation (M00035)
* Cysteine biosynthesis, homocysteine + serine => cysteine (M00338)
* Methionine biosynthesis, aspartate => homoserine => methionine (M00017)
